One subsystem of AGORA2 Streptococcus pneumoniae NP112, a genome-scale metabolic model of Streptococcus pneumoniae NP112, version 2.01: 18 reactions and 2 genes.

reaction | equation | compartment | EC | gene rule | PMID
Hydrolysis of L-alanyl-L-aspartate | L-alanyl-L-aspartate + H2O ⇌ L-alanine + L-aspartate | cytosol | 3.4.11.23 | SPAR141_RS07925 or SPAR141_RS03840 | -
Hydrolysis of L-alanyl-L-glutamine | L-alanyl-L-glutamine + H2O ⇌ L-alanine + L-glutamine | cytosol | 3.4.11.23 | SPAR141_RS07925 or SPAR141_RS03840 | -
Hydrolysis of L-alanyl-L-glutamate | L-alanyl-L-glutamate + H2O ⇌ L-alanine + L-glutamate | cytosol | 3.4.11.23 | SPAR141_RS07925 or SPAR141_RS03840 | -
Hydrolysis of L-alanylglycine | L-alanylglycine + H2O ⇌ L-alanine + Glycine | cytosol | 3.4.11.23 | SPAR141_RS07925 or SPAR141_RS03840 | -
Hydrolysis of L-alanyl-L-histidine | L-alanyl-L-histidine + H2O ⇌ L-alanine + L-histidine | cytosol | 3.4.11.23 | SPAR141_RS07925 or SPAR141_RS03840 | -
Hydrolysis of L-alanyl-L-leucine | L-alanyl-L-leucine + H2O ⇌ L-alanine + L-leucine | cytosol | 3.4.11.23 | SPAR141_RS07925 or SPAR141_RS03840 | -
Hydrolysis of L-alanyl-L-threonine | L-alanyl-L-threonine + H2O ⇌ L-alanine + L-threonine | cytosol | 3.4.11.23 | SPAR141_RS07925 or SPAR141_RS03840 | -
Hydrolysis of L-methionyl-L-alanine | H2O + L-methionyl-L-alanine ⇌ L-alanine + L-methionine | cytosol | 3.4.11.23 | SPAR141_RS07925 or SPAR141_RS03840 | -
Hydrolysis of Glycyl-L-methionine | Glycyl-L-methionine + H2O ⇌ Glycine + L-methionine | cytosol | 3.4.11.23 | SPAR141_RS07925 or SPAR141_RS03840 | -
Hydrolysis of Glycyl-L-asparagine | Glycyl-L-asparagine + H2O ⇌ L-asparagine + Glycine | cytosol | 3.4.11.23 | SPAR141_RS07925 or SPAR141_RS03840 | -
Hydrolysis of Glycyl-L-aspartate | Glycyl-L-aspartate + H2O ⇌ L-aspartate + Glycine | cytosol | 3.4.11.23 | SPAR141_RS07925 or SPAR141_RS03840 | -
Hydrolysis of Glycyl-L-glutamine | Glycyl-L-glutamine + H2O ⇌ L-glutamine + Glycine | cytosol | 3.4.11.23 | SPAR141_RS07925 or SPAR141_RS03840 | -
Hydrolysis of Glycyl-L-glutamate | Glycyl-L-glutamate + H2O ⇌ L-glutamate + Glycine | cytosol | 3.4.11.23 | SPAR141_RS07925 or SPAR141_RS03840 | -
Hydrolysis of Glycylleucine | Glycylleucine + H2O ⇌ Glycine + L-leucine | cytosol | 3.4.11.2 | SPAR141_RS07925 or SPAR141_RS03840 | -
Hydrolysis of Glycylphenylalanine | Glycylphenylalanine + H2O ⇌ Glycine + L-phenylalanine | cytosol | 3.4.11.2 | SPAR141_RS07925 or SPAR141_RS03840 | -
Hydrolysis of Prolylglycine | Glycylproline + H2O ⇌ Glycine + L-proline | cytosol | 3.4.13.18 | SPAR141_RS07925 or SPAR141_RS03840 | -
Hydrolysis of Glycyl-L-tyrosine | Glycyl-L-tyrosine + H2O ⇌ Glycine + L-tyrosine | cytosol | 3.4.11.23 | SPAR141_RS07925 or SPAR141_RS03840 | -
Gly-Cys aminopeptidase | Gly-Cys + H2O → L-cysteine + Glycine | cytosol | - | SPAR141_RS07925 or SPAR141_RS03840 | -

Genes: SPAR141_RS07925, SPAR141_RS03840

Subsystem: Peptide metabolism